Cardiolipin Biosynthesis CL(i-13:0/a-13:0/a-13:0/i-12:0)[rac] (SMP0408565)

Organism: Mus musculus
Category: Metabolite Pathway / Metabolic

Description
Cardiolipin (CL) is an important component of the inner mitochondrial membrane where it constitutes about 20% of the total lipid composition. It is essential for the optimal function of numerous enzymes that are involved in mitochondrial energy metabolism (Wikipedia). Cardiolipin biosynthesis occurs mainly in the mitochondria, but there also exists an alternative synthesis route for CDP-diacylglycerol that takes place in the endoplasmic reticulum. This second route may supplement this pathway. All membrane-localized enzymes are coloured dark green in the image. First, dihydroxyacetone phosphate (or glycerone phosphate) from glycolysis is used by the cytosolic enzyme glycerol-3-phosphate dehydrogenase [NAD(+)] to synthesize sn-glycerol 3-phosphate. Second, the mitochondrial outer membrane enzyme glycerol-3-phosphate acyltransferase esterifies an acyl-group to the sn-1 position of sn-glycerol 3-phosphate to form 1-acyl-sn-glycerol 3-phosphate (lysophosphatidic acid or LPA). Third, the enzyme 1-acyl-sn-glycerol-3-phosphate acyltransferase converts LPA into phosphatidic acid (PA or 1,2-diacyl-sn-glycerol 3-phosphate) by esterifying an acyl-group to the sn-2 position of the glycerol backbone. PA is then transferred to the inner mitochondrial membrane to continue cardiolipin synthesis. Fourth, magnesium-dependent phosphatidate cytidylyltransferase catalyzes the conversion of PA into CDP-diacylglycerol. Fifth, CDP-diacylglycerol--glycerol-3-phosphate 3-phosphatidyltransferase synthesizes phosphatidylglycerophosphate (PGP). Sixth, phosphatidylglycerophosphatase and protein-tyrosine phosphatase dephosphorylates PGP to form phosphatidylglycerol (PG). Last, cardiolipin synthase catalyzes the synthesis of cardiolipin by transferring a phosphatidyl group from a second CDP-diacylglycerol to PG. It requires a divalent metal cation cofactor.

References
PMID 3027100, PMID 3755721, PMID 3015943, PMID 1721057, PMID 16682971, PMID 16141072